One subsystem of SRR9274617.asm1 (Gibbons-Lab/2021_microbiome_course_data), a genome-scale metabolic model of an organism or community that the file does not name: 13 reactions.
The model file names no subsystems; reactions are grouped by the subsystem or pathway that their identifiers have in BiGG, VMH, KEGG or MetaCyc, so a group may be only a fragment of its pathway.

1. 1,4-alpha-D-glucan transport via diffusion (extracellular to periplasm) irreversible, EC 2.4.1.161
   1,4-alpha-D-glucan [extracellular space] => 1,4-alpha-D-glucan [periplasm]
   MetaNetX MNXR94694

2. 2 5 diketo D gluconate transport via diffusion  extracellular to periplasm
   2,5-diketo-D-gluconate [extracellular space] <=> 2,5-diketo-D-gluconate [periplasm]

3. Adenosine transport via diffusion (extracellular to periplasm)
   Adenosine [extracellular space] <=> Adenosine [periplasm]
   MetaNetX MNXR95460

4. Benzyl alcohol transport via diffusion (extraorganism to periplasm)
   Benzyl alcohol [periplasm] <=> Benzyl alcohol [extracellular space]
   MetaNetX MNXR96361

5. L Carnosine transport via diffusion  extracellular to periplasm
   L-Carnosine [extracellular space] <=> L-Carnosine [periplasm]

6. Co transport via diffusion (extracellular to periplasm)
   Carbon monoxide [extracellular space] <=> Carbon monoxide [periplasm]
   Genes: none (spontaneous)
   MetaNetX MNXR96863

7. Fe-enterobactin transport via ton system (extracellular)
   Fe-enterobactin [extracellular space] + H+ [periplasm] => Fe-enterobactin [periplasm] + H+ [cytosol]
   MetaNetX MNXR99549

8. Glutarate transport via diffusion  extracellular to periplasm
   Glutarate [extracellular space] <=> Glutarate [periplasm]

9. MaltoseMaltotriose transport via diffusion (extracellular to periplasm) irreversible
   Maltose [extracellular space] => Maltose [periplasm]
   Rhea 33171, 33172; MetaNetX MNXR101364

10. R 3 Hydroxy acid transport diffusion C101  extracellular to periplasm
   3 Hydroxy 4Z decenic acid [periplasm] <=> 3 Hydroxy 4Z decenic acid [extracellular space]

11. Salmochelin S4 Fe III transport via ton system extracellular
   H+ [periplasm] + Salmochelin-S4-Fe-III [extracellular space] => H+ [cytosol] + Salmochelin-S4-Fe-III [periplasm]
   MetaNetX MNXR104258

12. Trinitrotoluene transport via diffusion  extracellular to periplasm  irreversible
   2 4 6 Trinitrotoluene [extracellular space] => 2 4 6 Trinitrotoluene [periplasm]

13. Uridine transport via diffusion (extracellular to periplasm)
   Uridine [extracellular space] <=> Uridine [periplasm]
   MetaNetX MNXR105165

Subsystem: Transport, Outer Membrane